Microbial metabolism in diverse environments - Photorhabdus laumondii subsp. laumondii TTO1 (part 2 of 2)
KEGG pathway plu01120
Organism: Photorhabdus laumondii subsp. laumondii TTO1 (Prokaryotes > Bacteria > Enterobacteria > Photorhabdus)
The steps and any description are KEGG's general ones. This genome's genes are matched to them by orthology.

Further reactions
Succinate semialdehyde <=> Succinate. Succinate semialdehyde + NADP+ + H2O <=> Succinate + NADPH + H+ (R00714, EC 1.2.1.16, 1.2.1.79). Catalysed by succinate-semialdehyde dehydrogenase / glutarate-semialdehyde dehydrogenase: gabD.
L-Glutamate <=> L-Glutamine. 2 L-Glutamate + NADP+ <=> L-Glutamine + 2-Oxoglutarate + NADPH + H+ (R00114, EC 1.4.1.13). Catalysed by glutamate synthase (NADPH) large chain: gltB; glutamate synthase (NADPH) small chain: gltD.
2-Oxoglutarate <=> Succinyl-CoA. 2-Oxoglutarate + CoA + NAD+ <=> Succinyl-CoA + CO2 + NADH + H+ (R08549, EC 1.2.1.105). Catalysed by 2-oxoglutarate dehydrogenase E1 component: sucA (plu1430); dihydrolipoyl dehydrogenase: lpdA; 2-oxoglutarate dehydrogenase E2 component (dihydrolipoamide succinyltransferase): sucB (plu1431).
4-Aminobutanoate <=> Succinate semialdehyde. 4-Aminobutanoate + 2-Oxoglutarate <=> Succinate semialdehyde + L-Glutamate (R01648, EC 2.6.1.19). Catalysed by 4-aminobutyrate aminotransferase: goaG (plu2347).
L-Glutamate <=> L-Glutamyl-tRNA(Glu). tRNA(Glu) + L-Glutamate + ATP <=> L-Glutamyl-tRNA(Glu) + Diphosphate + AMP (R05578, EC 6.1.1.17). Catalysed by glutamyl-tRNA synthetase: gltX (plu1401).
L-Glutamyl-tRNA(Glu) <=> (S)-4-Amino-5-oxopentanoate. L-Glutamyl-tRNA(Glu) + NADPH + H+ <=> (S)-4-Amino-5-oxopentanoate + tRNA(Glu) + NADP+ (R04109, EC 1.2.1.70). Catalysed by glutamyl-tRNA reductase: hemA (plu2069).
(S)-4-Amino-5-oxopentanoate <=> 5-Aminolevulinate. 5-Aminolevulinate <=> (S)-4-Amino-5-oxopentanoate (R02272, EC 5.4.3.8). Catalysed by glutamate-1-semialdehyde 2,1-aminomutase: hemL (plu0902).
5-Aminolevulinate <=> Porphobilinogen. 2 5-Aminolevulinate <=> Porphobilinogen + 2 H2O (R00036, EC 4.2.1.24). Catalysed by porphobilinogen synthase: hemB (plu4407).
Porphobilinogen <=> Hydroxymethylbilane. 4 Porphobilinogen + H2O <=> Hydroxymethylbilane + 4 Ammonia (R00084, EC 2.5.1.61). Catalysed by hydroxymethylbilane synthase: hemC (plu4644).
Hydroxymethylbilane <=> Uroporphyrinogen III. Hydroxymethylbilane <=> Uroporphyrinogen III + H2O (R03165, EC 4.2.1.75). Catalysed by uroporphyrinogen-III synthase: hemD (plu4645).
Uroporphyrinogen III <=> Precorrin 2. 2 S-Adenosyl-L-methionine + Uroporphyrinogen III <=> 2 S-Adenosyl-L-homocysteine + Precorrin 2 (R03194, EC 2.1.1.107). Catalysed by uroporphyrin-III C-methyltransferase / precorrin-2 dehydrogenase / sirohydrochlorin ferrochelatase: cysG (plu0708); uroporphyrin-III C-methyltransferase: unnamed protein product (plu2968); uroporphyrin-III C-methyltransferase: hemX (plu4646).
Precorrin 2 <=> Sirohydrochlorin. Precorrin 2 + NAD+ <=> Sirohydrochlorin + NADH + H+ (R03947, EC 1.3.1.76). Catalysed by uroporphyrin-III C-methyltransferase / precorrin-2 dehydrogenase / sirohydrochlorin ferrochelatase: cysG.
Isocitrate <=> Glyoxylate. Isocitrate <=> Succinate + Glyoxylate (R00479, EC 4.1.3.1). Catalysed by isocitrate/methylisocitrate lyase: aceA.
3-Phospho-D-glycerate <=> 3-Phosphonooxypyruvate. 3-Phospho-D-glycerate + NAD+ <=> 3-Phosphonooxypyruvate + NADH + H+ (R01513, EC 1.1.1.95). Catalysed by D-3-phosphoglycerate dehydrogenase / 2-oxoglutarate reductase: serA (plu3605).
Glycerone phosphate <=> Methylglyoxal. Glycerone phosphate <=> Methylglyoxal + Orthophosphate (R01016, EC 4.2.3.3). Catalysed by methylglyoxal synthase: mgsA (plu1780).
D-Ribose 5-phosphate <=> 5-Phospho-alpha-D-ribose 1-diphosphate. ATP + D-Ribose 5-phosphate <=> AMP + 5-Phospho-alpha-D-ribose 1-diphosphate (R01049, EC 2.7.6.1). Catalysed by ribose-phosphate pyrophosphokinase: prsA (plu2066).
L-Serine <=> O-Acetyl-L-serine. L-Serine + Acetyl-CoA <=> O-Acetyl-L-serine + CoA (R00586, EC 2.3.1.30). Catalysed by serine O-acetyltransferase: cysE (plu4837).
Hydrogen sulfide + O-Acetyl-L-serine <=> Acetate + L-Cysteine. O-Acetyl-L-serine + Hydrogen sulfide <=> L-Cysteine + Acetate (R00897, EC 2.5.1.47). Catalysed by cysteine synthase: cysK (plu1395), unnamed protein product (plu3861).
L-Serine <=> 5,10-Methylenetetrahydromethanopterin. L-Serine + 5,6,7,8-Tetrahydromethanopterin <=> 5,10-Methylenetetrahydromethanopterin + Glycine + H2O (R09099, EC 2.1.2.1). Catalysed by glycine hydroxymethyltransferase: glyA.
2-Phospho-D-glycerate <=> 3-Phospho-D-glycerate (R01518, EC 5.4.2.11). Catalysed by 2,3-bisphosphoglycerate-dependent phosphoglycerate mutase: gpmA (plu1471); 2,3-bisphosphoglycerate-dependent phosphoglycerate mutase: gpmB (plu0559).
alpha-D-Glucose 6-phosphate <=> beta-D-Fructose 6-phosphate (R02740, EC 5.3.1.9). Catalysed by glucose-6-phosphate isomerase: pgi.
4-Hydroxybenzoate <=> Phenol. 4-Hydroxybenzoate <=> Phenol + CO2 (R01238, EC 4.1.1.61). Catalysed by flavin prenyltransferase: ubiX (plu3166).
Formate <=> CO2. Formate + NAD+ <=> H+ + CO2 + NADH (R00519, EC 1.17.1.9). Catalysed by formate dehydrogenase iron-sulfur subunit: fdoH (plu4888); formate dehydrogenase subunit gamma: fdoI (plu4889).
S-(Hydroxymethyl)glutathione <=> S-Formylglutathione. S-(Hydroxymethyl)glutathione + NAD+ <=> S-Formylglutathione + NADH + H+ (R06983, EC 1.1.1.284). Catalysed by S-(hydroxymethyl)glutathione dehydrogenase / alcohol dehydrogenase: adhC (plu4332).
S-Formylglutathione <=> Formate. S-Formylglutathione + H2O <=> Formate + Glutathione (R00527, EC 3.1.2.12). Catalysed by S-formylglutathione hydrolase: unnamed protein product (plu4333).
D-Gluconic acid <=> 6-Phospho-D-gluconate. ATP + D-Gluconic acid <=> ADP + 6-Phospho-D-gluconate (R01737, EC 2.7.1.12). Catalysed by gluconokinase: gntK (plu0497).
L-Aspartate 4-semialdehyde <=> (2S,4S)-4-Hydroxy-2,3,4,5-tetrahydrodipicolinate. L-Aspartate 4-semialdehyde + Pyruvate <=> (2S,4S)-4-Hydroxy-2,3,4,5-tetrahydrodipicolinate + H2O (R10147, EC 4.3.3.7). Catalysed by 4-hydroxy-tetrahydrodipicolinate synthase: unnamed protein product (plu1530), dapA (plu2746).
L-2,4-Diaminobutanoate <=> 1,3-Diaminopropane. L-2,4-Diaminobutanoate <=> 1,3-Diaminopropane + CO2 (R07650, EC 4.1.1.86). Catalysed by L-2,4-diaminobutyrate decarboxylase: unnamed protein product.
2-Oxohept-3-enedioate <=> 2,4-Dihydroxyhept-2-enedioate. 2-Oxohept-3-enedioate + H2O <=> 2,4-Dihydroxyhept-2-enedioate (R04132, EC 4.2.1.-). Catalysed by 2-oxo-hept-3-ene-1,7-dioate hydratase: hpcG (plu0983).
3-Hydroxypimeloyl-CoA <=> 3-Oxopimeloyl-CoA. 3-Hydroxypimeloyl-CoA + NAD+ <=> 3-Oxopimeloyl-CoA + NADH + H+ (R05305, EC 1.1.1.35). Catalysed by 3-hydroxyacyl-CoA dehydrogenase / enoyl-CoA hydratase / 3-hydroxybutyryl-CoA epimerase: unnamed protein product; 3-hydroxyacyl-CoA dehydrogenase / enoyl-CoA hydratase / 3-hydroxybutyryl-CoA epimerase / enoyl-CoA isomerase: fadB.
3-Oxopimeloyl-CoA <=> Glutaryl-CoA. 3-Oxopimeloyl-CoA + CoA <=> Glutaryl-CoA + Acetyl-CoA (R05586, EC 2.3.1.16). Catalysed by acetyl-CoA acyltransferase: unnamed protein product, fadA.
Urea <=> HCO3- + Ammonia. Urea + 2 H2O <=> HCO3- + 2 Ammonia (R13420, EC 3.5.1.5). Catalysed by urease subunit alpha: ureC (plu2173); urease subunit beta: ureB (plu2172); urease subunit gamma: ureA (plu2171).
Ammonia <=> L-Glutamine. ATP + L-Glutamate + Ammonia <=> ADP + Orthophosphate + L-Glutamine (R00253, EC 6.3.1.2). Catalysed by glutamine synthetase: glnA (plu0237).
Acrylic acid <=> Propenoyl-CoA. Acetyl-CoA + Acrylic acid <=> Acetate + Propenoyl-CoA (R05509, EC 2.8.3.12). Catalysed by glutaconate CoA-transferase, subunit A: unnamed protein product (plu0143); glutaconate CoA-transferase, subunit B: unnamed protein product (plu0144).
3'-Phosphoadenylyl sulfate <=> Adenylyl sulfate. 3'-Phosphoadenylyl sulfate + H2O <=> Adenylyl sulfate + Orthophosphate (R00508, EC 3.1.3.7). Catalysed by 3'(2'), 5'-bisphosphate nucleotidase: cysQ (plu4559).
O-Succinyl-L-homoserine + Hydrogen sulfide <=> L-Homocysteine + Succinate (R01288, EC 2.5.1.48). Catalysed by cystathionine gamma-synthase: metB (plu4756).
3-Oxoadipate <=> 2-Maleylacetate. 3-Oxoadipate + NAD+ <=> 2-Maleylacetate + NADH + H+ (R02988, EC 1.3.1.32). Catalysed by maleylacetate reductase: unnamed protein product (plu0145).
3-Oxoadipate <=> 2-Maleylacetate. 3-Oxoadipate + NADP+ <=> 2-Maleylacetate + NADPH + H+ (R02989, EC 1.3.1.32). Catalysed by maleylacetate reductase: unnamed protein product.
Thiosulfate <=> Sulfite. Thiosulfate + Cyanide ion <=> Sulfite + Thiocyanate (R01931, EC 2.8.1.1). Catalysed by thiosulfate/3-mercaptopyruvate sulfurtransferase: sseA (plu1522); thiosulfate sulfurtransferase: glpE (plu0197).
D-Glucose 1-phosphate <=> UDP-glucose. UTP + D-Glucose 1-phosphate <=> Diphosphate + UDP-glucose (R00289, EC 2.7.7.9). Catalysed by UTP--glucose-1-phosphate uridylyltransferase: galU (plu2501).
UDP-glucose <=> UDP-glucuronate. UDP-glucose + H2O + 2 NAD+ <=> UDP-glucuronate + 2 NADH + 2 H+ (R00286, EC 1.1.1.22). Catalysed by UDPglucose 6-dehydrogenase: unnamed protein product (plu2500).
O-Phospho-L-serine <=> L-Serine. O-Phospho-L-serine + H2O <=> L-Serine + Orthophosphate (R00582, EC 3.1.3.3). Catalysed by phosphoserine phosphatase: serB (plu0551).
(R)-Lactate <=> Pyruvate. (R)-Lactate + NAD+ <=> Pyruvate + NADH + H+ (R00704, EC 1.1.1.28). Catalysed by D-lactate dehydrogenase (quinone): dld (plu2848); D-lactate dehydrogenase: ldhA (plu2145).
Ethanol <=> Acetaldehyde. Ethanol + NAD+ <=> Acetaldehyde + NADH + H+ (R00754, EC 1.1.1.1). Catalysed by S-(hydroxymethyl)glutathione dehydrogenase / alcohol dehydrogenase: adhC; acetaldehyde dehydrogenase / alcohol dehydrogenase: adhE; alcohol dehydrogenase: unnamed protein product (plu1563).
D-Fructose 1-phosphate <=> Glycerone phosphate. D-Fructose 1-phosphate <=> Glycerone phosphate + D-Glyceraldehyde (R02568, EC 4.1.2.13). Catalysed by fructose-bisphosphate aldolase, class II: fba; fructose-bisphosphate aldolase, class I: fbaB.
D-Glucose 1-phosphate <=> alpha-D-Glucose. D-Glucose 1-phosphate + H2O <=> alpha-D-Glucose + Orthophosphate (R00947, EC 3.1.3.10). Catalysed by glucose-1-phosphatase: unnamed protein product (plu0241).
alpha-D-Glucose <=> beta-D-Glucose (R01602, EC 5.1.3.3). Catalysed by aldose 1-epimerase: galM (plu0577).
beta-D-Glucose <=> beta-D-Glucose 6-phosphate. ATP + beta-D-Glucose <=> ADP + beta-D-Glucose 6-phosphate (R01600, EC 2.7.1.2). Catalysed by glucokinase: glk (plu1405).
alpha-D-Glucose <=> alpha-D-Glucose 6-phosphate. ATP + alpha-D-Glucose <=> ADP + alpha-D-Glucose 6-phosphate (R01786, EC 2.7.1.2). Catalysed by glucokinase: glk.
D-Glucose 1-phosphate <=> alpha-D-Glucose 6-phosphate (R00959, EC 5.4.2.2). Catalysed by phosphoglucomutase: pgm (plu1407).
Butanal <=> Butanoyl-CoA. Butanal + CoA + NAD+ <=> Butanoyl-CoA + NADH + H+ (R01172, EC 1.2.1.10). Catalysed by acetaldehyde dehydrogenase / alcohol dehydrogenase: adhE.
myo-Inositol <=> 2,4,6/3,5-Pentahydroxycyclohexanone. myo-Inositol + NAD+ <=> 2,4,6/3,5-Pentahydroxycyclohexanone + NADH + H+ (R01183, EC 1.1.1.18). Catalysed by myo-inositol 2-dehydrogenase / D-chiro-inositol 1-dehydrogenase: unnamed protein product (plu1804).
2,4,6/3,5-Pentahydroxycyclohexanone <=> 3D-3,5/4-Trihydroxycyclohexane-1,2-dione. 2,4,6/3,5-Pentahydroxycyclohexanone <=> 3D-3,5/4-Trihydroxycyclohexane-1,2-dione + H2O (R02782, EC 4.2.1.44). Catalysed by inosose dehydratase: unnamed protein product (plu1800).
3D-3,5/4-Trihydroxycyclohexane-1,2-dione <=> 5-Deoxy-D-glucuronate. 3D-3,5/4-Trihydroxycyclohexane-1,2-dione + H2O <=> 5-Deoxy-D-glucuronate (R08603, EC 3.7.1.22). Catalysed by 3D-(3,5/4)-trihydroxycyclohexane-1,2-dione acylhydrolase (decyclizing): unnamed protein product (plu1805).
5-Deoxy-D-glucuronate <=> 2-Deoxy-5-keto-D-gluconic acid (R08503, EC 5.3.1.30). Catalysed by 5-deoxy-glucuronate isomerase: unnamed protein product (plu1799).
2-Deoxy-5-keto-D-gluconic acid <=> 2-Deoxy-5-keto-D-gluconic acid 6-phosphate. 2-Deoxy-5-keto-D-gluconic acid + ATP <=> 2-Deoxy-5-keto-D-gluconic acid 6-phosphate + ADP (R05661, EC 2.7.1.92). Catalysed by 5-dehydro-2-deoxygluconokinase: unnamed protein product (plu1801).
Benzoyl phosphate <=> Benzoate. Benzoyl phosphate + H2O <=> Benzoate + Orthophosphate (R01421, EC 3.6.1.7). Catalysed by acylphosphatase: unnamed protein product (plu1785).
D-Glucuronate <=> D-Fructuronate (R01482, EC 5.3.1.12). Catalysed by glucuronate isomerase: uxaC.
Pyridoxamine <=> Pyridoxal. Pyridoxamine + H2O + Oxygen <=> Pyridoxal + Ammonia + Hydrogen peroxide (R01710, EC 1.4.3.5). Catalysed by pyridoxamine 5'-phosphate oxidase: pdxH (plu2597).
Pyridoxine <=> Pyridoxal. Pyridoxine + Oxygen <=> Pyridoxal + Hydrogen peroxide (R01711, EC 1.4.3.5). Catalysed by pyridoxamine 5'-phosphate oxidase: pdxH.
L-Homoserine <=> O-Phospho-L-homoserine. ATP + L-Homoserine <=> ADP + O-Phospho-L-homoserine (R01771, EC 2.7.1.39). Catalysed by homoserine kinase: thrB (plu0564).
O-Phospho-L-homoserine <=> L-Threonine. O-Phospho-L-homoserine + H2O <=> L-Threonine + Orthophosphate (R01466, EC 4.2.3.1). Catalysed by threonine synthase: thrC (plu0565).
L-Homoserine <=> L-Aspartate 4-semialdehyde. L-Homoserine + NAD+ <=> L-Aspartate 4-semialdehyde + NADH + H+ (R01773, EC 1.1.1.3). Catalysed by bifunctional aspartokinase / homoserine dehydrogenase 1: thrA; bifunctional aspartokinase / homoserine dehydrogenase 2: metL.
L-Homoserine <=> L-Aspartate 4-semialdehyde. L-Homoserine + NADP+ <=> L-Aspartate 4-semialdehyde + NADPH + H+ (R01775, EC 1.1.1.3). Catalysed by bifunctional aspartokinase / homoserine dehydrogenase 1: thrA; bifunctional aspartokinase / homoserine dehydrogenase 2: metL.
L-Homoserine <=> O-Succinyl-L-homoserine. Succinyl-CoA + L-Homoserine <=> CoA + O-Succinyl-L-homoserine (R01777, EC 2.3.1.46). Catalysed by homoserine O-succinyltransferase/O-acetyltransferase: metA (plu4397).
D-Mannonate <=> D-Fructuronate. D-Mannonate + NAD+ <=> D-Fructuronate + NADH + H+ (R02454, EC 1.1.1.57). Catalysed by fructuronate reductase: uxuB (plu0175).
4-Hydroxyphenylacetate <=> 3,4-Dihydroxyphenylacetate. 4-Hydroxyphenylacetate + Oxygen + NADH + H+ <=> 3,4-Dihydroxyphenylacetate + NAD+ + H2O (R02698, EC 1.14.14.9). Catalysed by 4-hydroxyphenylacetate 3-monooxygenase: unnamed protein product (plu0246), hpaB (plu0975), unnamed protein product (plu4027), unnamed protein product (plu4258); flavin reductase (NADH): hpaC (plu0974).
N-Succinyl-LL-2,6-diaminoheptanedioate <=> LL-2,6-Diaminoheptanedioate. N-Succinyl-LL-2,6-diaminoheptanedioate + H2O <=> Succinate + LL-2,6-Diaminoheptanedioate (R02734, EC 3.5.1.18). Catalysed by succinyl-diaminopimelate desuccinylase: dapE (plu2722).
LL-2,6-Diaminoheptanedioate <=> meso-2,6-Diaminoheptanedioate (R02735, EC 5.1.1.7). Catalysed by diaminopimelate epimerase: dapF (plu4640).
meso-2,6-Diaminoheptanedioate <=> L-Lysine. meso-2,6-Diaminoheptanedioate <=> L-Lysine + CO2 (R00451, EC 4.1.1.20). Catalysed by diaminopimelate decarboxylase: unnamed protein product (plu0752), lysA (plu1191).
D-Fructose <=> D-Fructose 1-phosphate. Protein N(pi)-phospho-L-histidine + D-Fructose <=> Protein histidine + D-Fructose 1-phosphate (R03232, EC 2.7.1.202). Catalysed by fructose PTS system EIIBC or EIIC component: fruA (plu1993).
7-Methyl-3-oxo-6-octenoyl-CoA <=> 5-Methylhex-4-enoyl-CoA + Acetyl-CoA. 7-Methyl-3-oxo-6-octenoyl-CoA + CoA <=> 5-Methylhex-4-enoyl-CoA + Acetyl-CoA (R08091, EC 2.3.1.16). Catalysed by acetyl-CoA acyltransferase: unnamed protein product, fadA.
(2E)-5-Methylhexa-2,4-dienoyl-CoA <=> 3-Hydroxy-5-methylhex-4-enoyl-CoA. (2E)-5-Methylhexa-2,4-dienoyl-CoA + H2O <=> 3-Hydroxy-5-methylhex-4-enoyl-CoA (R08093, EC 4.2.1.17). Catalysed by 3-hydroxyacyl-CoA dehydrogenase / enoyl-CoA hydratase / 3-hydroxybutyryl-CoA epimerase: unnamed protein product; 3-hydroxyacyl-CoA dehydrogenase / enoyl-CoA hydratase / 3-hydroxybutyryl-CoA epimerase / enoyl-CoA isomerase: fadB.
3-Hydroxy-5-methylhex-4-enoyl-CoA <=> 5-Methyl-3-oxo-4-hexenoyl-CoA. 3-Hydroxy-5-methylhex-4-enoyl-CoA + NAD+ <=> 5-Methyl-3-oxo-4-hexenoyl-CoA + NADH + H+ (R08094, EC 1.1.1.35). Catalysed by 3-hydroxyacyl-CoA dehydrogenase / enoyl-CoA hydratase / 3-hydroxybutyryl-CoA epimerase: unnamed protein product; 3-hydroxyacyl-CoA dehydrogenase / enoyl-CoA hydratase / 3-hydroxybutyryl-CoA epimerase / enoyl-CoA isomerase: fadB.
5-Methyl-3-oxo-4-hexenoyl-CoA <=> 3-Methylcrotonyl-CoA. 5-Methyl-3-oxo-4-hexenoyl-CoA + CoA <=> 3-Methylcrotonyl-CoA + Acetyl-CoA (R08095, EC 2.3.1.16). Catalysed by acetyl-CoA acyltransferase: unnamed protein product, fadA.
(S)-4-Hydroxymandelate <=> 4-Hydroxyphenylglyoxylate. (S)-4-Hydroxymandelate + Acceptor <=> 4-Hydroxyphenylglyoxylate + Reduced acceptor (R04160, EC 1.1.99.31). Catalysed by (S)-mandelate dehydrogenase: unnamed protein product (plu1106).
2-Chloromaleylacetate <=> 2-Maleylacetate. 2-Chloromaleylacetate + NADH <=> 2-Maleylacetate + NAD+ + Cl- (R05355, EC 1.3.1.32). Catalysed by maleylacetate reductase: unnamed protein product.
O-Phospho-L-serine <=> 3-Phosphonooxypyruvate. O-Phospho-L-serine + 2-Oxoglutarate <=> 3-Phosphonooxypyruvate + L-Glutamate (R04173, EC 2.6.1.52). Catalysed by phosphoserine aminotransferase: serC (plu1619).
2,3,4,5-Tetrahydrodipicolinate <=> (2S,4S)-4-Hydroxy-2,3,4,5-tetrahydrodipicolinate. 2,3,4,5-Tetrahydrodipicolinate + NAD+ + H2O <=> (2S,4S)-4-Hydroxy-2,3,4,5-tetrahydrodipicolinate + NADH + H+ (R04198, EC 1.17.1.8). Catalysed by 4-hydroxy-tetrahydrodipicolinate reductase: dapB (plu0602).
2,3,4,5-Tetrahydrodipicolinate <=> (2S,4S)-4-Hydroxy-2,3,4,5-tetrahydrodipicolinate. 2,3,4,5-Tetrahydrodipicolinate + NADP+ + H2O <=> (2S,4S)-4-Hydroxy-2,3,4,5-tetrahydrodipicolinate + NADPH + H+ (R04199, EC 1.17.1.8). Catalysed by 4-hydroxy-tetrahydrodipicolinate reductase: dapB.
2-Bromomaleylacetate <=> 2-Maleylacetate. 2-Bromomaleylacetate + NADH + H+ <=> 2-Maleylacetate + NAD+ + Bromide (R07781, EC 1.3.1.32). Catalysed by maleylacetate reductase: unnamed protein product.
2,3,4,5-Tetrahydrodipicolinate <=> N-Succinyl-2-L-amino-6-oxoheptanedioate. Succinyl-CoA + 2,3,4,5-Tetrahydrodipicolinate + H2O <=> CoA + N-Succinyl-2-L-amino-6-oxoheptanedioate (R04365, EC 2.3.1.117). Catalysed by 2,3,4,5-tetrahydropyridine-2,6-dicarboxylate N-succinyltransferase: dapD (plu0669).
N-Succinyl-LL-2,6-diaminoheptanedioate <=> N-Succinyl-2-L-amino-6-oxoheptanedioate. N-Succinyl-LL-2,6-diaminoheptanedioate + 2-Oxoglutarate <=> N-Succinyl-2-L-amino-6-oxoheptanedioate + L-Glutamate (R04475, EC 2.6.1.17). Catalysed by acetylornithine/N-succinyldiaminopimelate aminotransferase: argD (plu0394).
Chloroacetaldehyde <=> Chloroacetic acid. Chloroacetaldehyde + NAD+ + H2O <=> Chloroacetic acid + NADH + H+ (R05286, EC 1.2.1.3). Catalysed by aldehyde dehydrogenase (NAD+): unnamed protein product, aldB.
trans-3-Chloro-2-propene-1-ol <=> trans-3-Chloroallyl aldehyde. trans-3-Chloro-2-propene-1-ol + NAD+ <=> trans-3-Chloroallyl aldehyde + NADH + H+ (R05233, EC 1.1.1.1). Catalysed by S-(hydroxymethyl)glutathione dehydrogenase / alcohol dehydrogenase: adhC; acetaldehyde dehydrogenase / alcohol dehydrogenase: adhE; alcohol dehydrogenase: unnamed protein product.
trans-3-Chloroallyl aldehyde <=> trans-3-Chloroacrylic acid. trans-3-Chloroallyl aldehyde + H2O <=> trans-3-Chloroacrylic acid + 2 H+ (R05237, EC 1.2.1.3). Catalysed by aldehyde dehydrogenase (NAD+): unnamed protein product, aldB.
cis-3-Chloro-2-propene-1-ol <=> cis-3-Chloroallyl aldehyde. cis-3-Chloro-2-propene-1-ol + NAD+ <=> cis-3-Chloroallyl aldehyde + NADH + H+ (R05234, EC 1.1.1.1). Catalysed by S-(hydroxymethyl)glutathione dehydrogenase / alcohol dehydrogenase: adhC; acetaldehyde dehydrogenase / alcohol dehydrogenase: adhE; alcohol dehydrogenase: unnamed protein product.
cis-3-Chloroallyl aldehyde <=> cis-3-Chloroacrylic acid. cis-3-Chloroallyl aldehyde + H2O <=> cis-3-Chloroacrylic acid + 2 H+ (R05238, EC 1.2.1.3). Catalysed by aldehyde dehydrogenase (NAD+): unnamed protein product, aldB.
Phenylacetaldehyde <=> Phenylacetic acid. Phenylacetaldehyde + NAD+ + H2O <=> Phenylacetic acid + NADH + H+ (R02536, EC 1.2.1.39). Catalysed by phenylacetaldehyde dehydrogenase: feaB (plu4285).
Benzoylacetyl-CoA <=> Benzoyl-CoA. Benzoylacetyl-CoA + CoA <=> Benzoyl-CoA + Acetyl-CoA (R05506, EC 2.3.1.16). Catalysed by acetyl-CoA acyltransferase: unnamed protein product, fadA.
3-(2,3-Dihydroxyphenyl)propanoate <=> 2-Hydroxy-6-oxonona-2,4-diene-1,9-dioate. 3-(2,3-Dihydroxyphenyl)propanoate + Oxygen <=> 2-Hydroxy-6-oxonona-2,4-diene-1,9-dioate (R04376, EC 1.13.11.16). Catalysed by 2,3-dihydroxyphenylpropionate 1,2-dioxygenase: unnamed protein product.
3-(3-Hydroxyphenyl)propanoic acid <=> 3-(2,3-Dihydroxyphenyl)propanoate. 3-(3-Hydroxyphenyl)propanoic acid + Oxygen + NADH + H+ <=> 3-(2,3-Dihydroxyphenyl)propanoate + H2O + NAD+ (R06786, EC 1.14.13.127). Catalysed by 3-(3-hydroxy-phenyl)propionate hydroxylase: unnamed protein product.
Phenylpropanoate <=> cis-3-(Carboxy-ethyl)-3,5-cyclo-hexadiene-1,2-diol. Phenylpropanoate + Oxygen + NADH + H+ <=> cis-3-(Carboxy-ethyl)-3,5-cyclo-hexadiene-1,2-diol + NAD+ (R06782, EC 1.14.12.19). Catalysed by 3-phenylpropionate/trans-cinnamate dioxygenase ferredoxin reductase component: unnamed protein product; 3-phenylpropionate/trans-cinnamate dioxygenase subunit alpha: hcaE; 3-phenylpropionate/trans-cinnamate dioxygenase subunit beta: hcaF; 3-phenylpropionate/trans-cinnamate dioxygenase ferredoxin component: hcaC.
cis-3-(Carboxy-ethyl)-3,5-cyclo-hexadiene-1,2-diol <=> 3-(2,3-Dihydroxyphenyl)propanoate. cis-3-(Carboxy-ethyl)-3,5-cyclo-hexadiene-1,2-diol + NAD+ <=> 3-(2,3-Dihydroxyphenyl)propanoate + NADH + H+ (R06784, EC 1.3.1.87). Catalysed by 2,3-dihydroxy-2,3-dihydrophenylpropionate dehydrogenase: hcaB.
D-Mannonate <=> 2-Dehydro-3-deoxy-D-gluconate. D-Mannonate <=> 2-Dehydro-3-deoxy-D-gluconate + H2O (R05606, EC 4.2.1.8). Catalysed by mannonate dehydratase: uxuA (plu0170).
2,5-Dichloro-4-oxohex-2-enedioate <=> 2-Chloro-3-oxoadipate. 2,5-Dichloro-4-oxohex-2-enedioate + 2 NADH + 2 H+ <=> 2-Chloro-3-oxoadipate + Hydrochloric acid + 2 NAD+ (R06848, EC 1.3.1.32). Catalysed by maleylacetate reductase: unnamed protein product.
1-Hydroxymethylnaphthalene <=> 1-Naphthaldehyde. 1-Hydroxymethylnaphthalene + NAD+ <=> 1-Naphthaldehyde + NADH + H+ (R06917, EC 1.1.1.1). Catalysed by S-(hydroxymethyl)glutathione dehydrogenase / alcohol dehydrogenase: adhC; acetaldehyde dehydrogenase / alcohol dehydrogenase: adhE; alcohol dehydrogenase: unnamed protein product.
(2-Naphthyl)methanol <=> 2-Naphthaldehyde. (2-Naphthyl)methanol + NAD+ <=> 2-Naphthaldehyde + NADH + H+ (R06927, EC 1.1.1.1). Catalysed by S-(hydroxymethyl)glutathione dehydrogenase / alcohol dehydrogenase: adhC; acetaldehyde dehydrogenase / alcohol dehydrogenase: adhE; alcohol dehydrogenase: unnamed protein product.
Phenylacetonitrile <=> Phenylacetic acid. Phenylacetonitrile + 2 H2O <=> Phenylacetic acid + Ammonia (R07855, EC 3.5.5.1). Catalysed by nitrilase: unnamed protein product (plu1231).
(S)-Mandelate <=> alpha-Oxo-benzeneacetic acid. (S)-Mandelate + FMN <=> alpha-Oxo-benzeneacetic acid + Reduced FMN (R07664, EC 1.1.99.31). Catalysed by (S)-mandelate dehydrogenase: unnamed protein product.
3-Hydroxy-5-oxohexanoate <=> 3-Hydroxy-5-oxohexanoyl-CoA. 3-Hydroxy-5-oxohexanoate + Acetyl-CoA <=> 3-Hydroxy-5-oxohexanoyl-CoA + Acetate (R07832, EC 2.8.3.8). Catalysed by acetate CoA/acetoacetate CoA-transferase alpha subunit: atoD (plu3799); acetate CoA/acetoacetate CoA-transferase beta subunit: atoA (plu3800).
Thiobenzamide <=> Thiobenzamide S-oxide. Thiobenzamide + Oxygen + NADPH + H+ <=> Thiobenzamide S-oxide + NADP+ + H2O (R07836, EC 1.14.13.-). Catalysed by monooxygenase: unnamed protein product (plu4232).
Thiobenzamide S-oxide <=> Thiobenzamide S,S-dioxide. Thiobenzamide S-oxide + NADPH + H+ + Oxygen <=> Thiobenzamide S,S-dioxide + NADP+ + H2O (R07837, EC 1.14.13.-). Catalysed by monooxygenase: unnamed protein product.
Benzonitrile <=> Benzoate. Benzonitrile + 2 H2O <=> Benzoate + Ammonia (R05591, EC 3.5.5.1). Catalysed by nitrilase: unnamed protein product.
Trinitrotoluene <=> 4-Hydroxylamino-2,6-dinitrotoluene. Trinitrotoluene + 2 NADPH + 2 H+ <=> 4-Hydroxylamino-2,6-dinitrotoluene + 2 NADP+ + H2O (R08014, EC 1.-.-.-). Catalysed by N-ethylmaleimide reductase: unnamed protein product (plu1526).
Trinitrotoluene <=> 4-Hydroxylamino-2,6-dinitrotoluene. Trinitrotoluene + 2 NADH + 2 H+ <=> 4-Hydroxylamino-2,6-dinitrotoluene + 2 NAD+ + H2O (R08017, EC 1.-.-.-). Catalysed by N-ethylmaleimide reductase: unnamed protein product.
Trinitrotoluene <=> 2-Hydroxylamino-4,6-dinitrotoluene. Trinitrotoluene + 2 NADH + 2 H+ <=> 2-Hydroxylamino-4,6-dinitrotoluene + 2 NAD+ + H2O (R08042, EC 1.-.-.-). Catalysed by N-ethylmaleimide reductase: unnamed protein product.
2,3,5-Trichloromaleylacetate <=> 2,4-Dichloro-3-oxoadipate. 2,3,5-Trichloromaleylacetate + 2 NADH + 2 H+ <=> 2,4-Dichloro-3-oxoadipate + 2 NAD+ + Hydrochloric acid (R09137, EC 1.3.1.32). Catalysed by maleylacetate reductase: unnamed protein product.
2,3,5-Trichloromaleylacetate <=> 2,4-Dichloro-3-oxoadipate. 2,3,5-Trichloromaleylacetate + 2 NADPH + 2 H+ <=> 2,4-Dichloro-3-oxoadipate + 2 NADP+ + Hydrochloric acid (R09138, EC 1.3.1.32). Catalysed by maleylacetate reductase: unnamed protein product.
2-Chloro-5-methylmaleylacetate <=> 5-Methylmaleylacetate. 2-Chloro-5-methylmaleylacetate + NADH + H+ <=> 5-Methylmaleylacetate + NAD+ + Hydrochloric acid (R09223, EC 1.3.1.32). Catalysed by maleylacetate reductase: unnamed protein product.
5-Methylmaleylacetate <=> 2-Methyl-3-oxoadipate. 5-Methylmaleylacetate + NADH + H+ <=> 2-Methyl-3-oxoadipate + NAD+ (R09224, EC 1.3.1.32). Catalysed by maleylacetate reductase: unnamed protein product.
1D-chiro-Inositol <=> 1-Keto-D-chiro-inositol. 1D-chiro-Inositol + NAD+ <=> 1-Keto-D-chiro-inositol + NADH + H+ (R09951, EC 1.1.1.369). Catalysed by myo-inositol 2-dehydrogenase / D-chiro-inositol 1-dehydrogenase: unnamed protein product.
3,24-Dioxocholest-4-en-26-oyl-CoA <=> 3-Oxochol-4-en-24-oyl-CoA. 3,24-Dioxocholest-4-en-26-oyl-CoA + CoA <=> 3-Oxochol-4-en-24-oyl-CoA + Propanoyl-CoA (R13467, EC 2.3.1.16). Catalysed by acetyl-CoA acyltransferase: unnamed protein product, fadA.
3,22-Dioxochol-4-en-24-oyl-CoA <=> 3-Oxopregnene-20-carboxyl-CoA. 3,22-Dioxochol-4-en-24-oyl-CoA + CoA <=> 3-Oxopregnene-20-carboxyl-CoA + Acetyl-CoA (R13471, EC 2.3.1.16). Catalysed by acetyl-CoA acyltransferase: unnamed protein product, fadA.
3-[(3aS,4S,5R,7aS)-5-Hydroxy-7a-methyl-1-oxooctahydro-1H-inden-4-yl]-3-oxopropanoyl-CoA <=> (3aS,4S,5R,7aS)-5-Hydroxy-7a-methyl-1-oxooctahydro-1H-indene-4-carboxyl-CoA + Acetyl-CoA. 3-[(3aS,4S,5R,7aS)-5-Hydroxy-7a-methyl-1-oxooctahydro-1H-inden-4-yl]-3-oxopropanoyl-CoA + CoA <=> (3aS,4S,5R,7aS)-5-Hydroxy-7a-methyl-1-oxooctahydro-1H-indene-4-carboxyl-CoA + Acetyl-CoA (R13479, EC 2.3.1.16). Catalysed by acetyl-CoA acyltransferase: unnamed protein product, fadA.
9-Carboxy-6-methyl-3,7-dioxononanoyl-CoA <=> 7-Carboxy-4-methyl-5-oxoheptanoyl-CoA. 9-Carboxy-6-methyl-3,7-dioxononanoyl-CoA + CoA <=> 7-Carboxy-4-methyl-5-oxoheptanoyl-CoA + Acetyl-CoA (R13483, EC 2.3.1.16). Catalysed by acetyl-CoA acyltransferase: unnamed protein product, fadA.

Other genes on the map
fdx (plu3278): Ferredoxin, 2Fe-2S [K04755]

Modules complete in this genome
Pentose phosphate pathway (Pentose phosphate cycle) (M00004)
Pentose phosphate pathway, oxidative phase, glucose-6P => ribulose-5P (M00006)
Pentose phosphate pathway, non-oxidative phase, fructose-6P => ribose-5P (M00007)
Assimilatory sulfate reduction, sulfate => H2S (M00176)
Homoprotocatechuate degradation, homoprotocatechuate => 2-oxohept-3-enedioate (M00533)
Phosphate acetyltransferase-acetate kinase pathway, acetyl-CoA => acetate (M00579)
CAM (Crassulacean acid metabolism), dark (M00168)
Methylcitrate cycle (M00982)

Related pathways
Glycolysis / Gluconeogenesis; Citrate cycle (TCA cycle); Pentose phosphate pathway; Fructose and mannose metabolism; Ascorbate and aldarate metabolism; Purine metabolism; Glycine, serine and threonine metabolism; Lysine biosynthesis; Lysine degradation; Tyrosine metabolism; Phenylalanine metabolism; Chlorocyclohexane and chlorobenzene degradation; Benzoate degradation; Inositol phosphate metabolism; Pyruvate metabolism; Dioxin degradation; Xylene degradation; Toluene degradation; Chloroalkane and chloroalkene degradation; Naphthalene degradation; Aminobenzoate degradation; Glyoxylate and dicarboxylate metabolism; Nitrotoluene degradation; Styrene degradation; Methane metabolism; Carbon fixation by Calvin cycle; Other carbon fixation pathways; Vitamin B6 metabolism; Nicotinate and nicotinamide metabolism; Pinene, camphor and geraniol degradation; Nitrogen metabolism; Sulfur metabolism; Caprolactam degradation
